One subsystem of Model Exported from COBRA Toolbox (hongzhonglu/yeast_GEM_multi_omics_analysis), a genome-scale metabolic model of Saccharomyces cerevisiae S288C: 40 reactions.

- phosphatidate (1-16:0, 2-16:1) (s_2954) <-> phosphatidate (1-16:0, 2-16:1) (s_2975) in the cytoplasm. phosphatidate (1-16:0, 2-16:1) transport, ER membrane-vacuolar membrane, no gene assigned.
- phosphatidate (1-16:1, 2-16:1) (s_2956) <-> phosphatidate (1-16:1, 2-16:1) (s_2981) in the cytoplasm. phosphatidate (1-16:1, 2-16:1) transport, ER membrane-vacuolar membrane, no gene assigned.
- phosphatidate (1-18:0, 2-16:1) (s_2958) <-> phosphatidate (1-18:0, 2-16:1) (s_2985) in the cytoplasm. phosphatidate (1-18:0, 2-16:1) transport, ER membrane-vacuolar membrane, no gene assigned.
- phosphatidate (1-18:1, 2-16:1) (s_2960) <-> phosphatidate (1-18:1, 2-16:1) (s_2989) in the cytoplasm. phosphatidate (1-18:1, 2-16:1) transport, ER membrane-vacuolar membrane, no gene assigned.
- phosphatidate (1-16:0, 2-18:1) (s_2955) <-> phosphatidate (1-16:0, 2-18:1) (s_2979) in the cytoplasm. phosphatidate (1-16:0, 2-18:1) transport, ER membrane-vacuolar membrane, no gene assigned.
- phosphatidate (1-16:1, 2-18:1) (s_2957) <-> phosphatidate (1-16:1, 2-18:1) (s_2983) in the cytoplasm. phosphatidate (1-16:1, 2-18:1) transport, ER membrane-vacuolar membrane, no gene assigned.
- phosphatidate (1-18:0, 2-18:1) (s_2959) <-> phosphatidate (1-18:0, 2-18:1) (s_2987) in the cytoplasm. phosphatidate (1-18:0, 2-18:1) transport, ER membrane-vacuolar membrane, no gene assigned.
- phosphatidate (1-18:1, 2-18:1) (s_2961) <-> phosphatidate (1-18:1, 2-18:1) (s_2991) in the cytoplasm. phosphatidate (1-18:1, 2-18:1) transport, ER membrane-vacuolar membrane, no gene assigned.
- 1-phosphatidyl-1D-myo-inositol (1-16:0, 2-16:1) (s_3118) <-> 1-phosphatidyl-1D-myo-inositol (1-16:0, 2-16:1) (s_3340) in the cytoplasm. 1-phosphatidyl-1D-myo-inositol (1-16:0, 2-16:1) transport, ER membrane-vacuolar membrane, no gene assigned.
- 1-phosphatidyl-1D-myo-inositol (1-16:1, 2-16:1) (s_3119) <-> 1-phosphatidyl-1D-myo-inositol (1-16:1, 2-16:1) (s_3344) in the cytoplasm. 1-phosphatidyl-1D-myo-inositol (1-16:1, 2-16:1) transport, ER membrane-vacuolar membrane, no gene assigned.
- 1-phosphatidyl-1D-myo-inositol (1-18:0, 2-16:1) (s_3120) <-> 1-phosphatidyl-1D-myo-inositol (1-18:0, 2-16:1) (s_3346) in the cytoplasm. 1-phosphatidyl-1D-myo-inositol (1-18:0, 2-16:1) transport, ER membrane-vacuolar membrane, no gene assigned.
- 1-phosphatidyl-1D-myo-inositol (1-18:1, 2-16:1) (s_3121) <-> 1-phosphatidyl-1D-myo-inositol (1-18:1, 2-16:1) (s_3348) in the cytoplasm. 1-phosphatidyl-1D-myo-inositol (1-18:1, 2-16:1) transport, ER membrane-vacuolar membrane, no gene assigned.
- 1-phosphatidyl-1D-myo-inositol (1-16:0, 2-18:1) (s_3122) <-> 1-phosphatidyl-1D-myo-inositol (1-16:0, 2-18:1) (s_3350) in the cytoplasm. 1-phosphatidyl-1D-myo-inositol (1-16:0, 2-18:1) transport, ER membrane-vacuolar membrane, no gene assigned.
- 1-phosphatidyl-1D-myo-inositol (1-16:1, 2-18:1) (s_3123) <-> 1-phosphatidyl-1D-myo-inositol (1-16:1, 2-18:1) (s_3352) in the cytoplasm. 1-phosphatidyl-1D-myo-inositol (1-16:1, 2-18:1) transport, ER membrane-vacuolar membrane, no gene assigned.
- 1-phosphatidyl-1D-myo-inositol (1-18:0, 2-18:1) (s_3124) <-> 1-phosphatidyl-1D-myo-inositol (1-18:0, 2-18:1) (s_3354) in the cytoplasm. 1-phosphatidyl-1D-myo-inositol (1-18:0, 2-18:1) transport, ER membrane-vacuolar membrane, no gene assigned.
- 1-phosphatidyl-1D-myo-inositol (1-18:1, 2-18:1) (s_3125) <-> 1-phosphatidyl-1D-myo-inositol (1-18:1, 2-18:1) (s_3356) in the cytoplasm. 1-phosphatidyl-1D-myo-inositol (1-18:1, 2-18:1) transport, ER membrane-vacuolar membrane, no gene assigned.
- phosphatidyl-L-serine (1-16:0, 2-16:1) (s_3109) <-> phosphatidyl-L-serine (1-16:0, 2-16:1) (s_3163) in the cytoplasm. phosphatidyl-L-serine (1-16:0, 2-16:1) transport, ER membrane-vacuolar membrane, no gene assigned.
- phosphatidyl-L-serine (1-16:1, 2-16:1) (s_3110) <-> phosphatidyl-L-serine (1-16:1, 2-16:1) (s_3167) in the cytoplasm. phosphatidyl-L-serine (1-16:1, 2-16:1) transport, ER membrane-vacuolar membrane, no gene assigned.
- phosphatidyl-L-serine (1-18:0, 2-16:1) (s_3111) <-> phosphatidyl-L-serine (1-18:0, 2-16:1) (s_3169) in the cytoplasm. phosphatidyl-L-serine (1-18:0, 2-16:1) transport, ER membrane-vacuolar membrane, no gene assigned.
- phosphatidyl-L-serine (1-18:1, 2-16:1) (s_3112) <-> phosphatidyl-L-serine (1-18:1, 2-16:1) (s_3171) in the cytoplasm. phosphatidyl-L-serine (1-18:1, 2-16:1) transport, ER membrane-vacuolar membrane, no gene assigned.
- phosphatidyl-L-serine (1-16:0, 2-18:1) (s_3113) <-> phosphatidyl-L-serine (1-16:0, 2-18:1) (s_3173) in the cytoplasm. phosphatidyl-L-serine (1-16:0, 2-18:1) transport, ER membrane-vacuolar membrane, no gene assigned.
- phosphatidyl-L-serine (1-16:1, 2-18:1) (s_3114) <-> phosphatidyl-L-serine (1-16:1, 2-18:1) (s_3175) in the cytoplasm. phosphatidyl-L-serine (1-16:1, 2-18:1) transport, ER membrane-vacuolar membrane, no gene assigned.
- phosphatidyl-L-serine (1-18:0, 2-18:1) (s_3115) <-> phosphatidyl-L-serine (1-18:0, 2-18:1) (s_3177) in the cytoplasm. phosphatidyl-L-serine (1-18:0, 2-18:1) transport, ER membrane-vacuolar membrane, no gene assigned.
- phosphatidyl-L-serine (1-18:1, 2-18:1) (s_3116) <-> phosphatidyl-L-serine (1-18:1, 2-18:1) (s_3179) in the cytoplasm. phosphatidyl-L-serine (1-18:1, 2-18:1) transport, ER membrane-vacuolar membrane, no gene assigned.
- phosphatidylethanolamine (1-16:0, 2-16:1) (s_3166) <-> phosphatidylethanolamine (1-16:0, 2-16:1) (s_3181) in the cytoplasm. phosphatidylethanolamine (1-16:0, 2-16:1) transport, vacuolar membrane-ER membrane, no gene assigned.
- phosphatidylethanolamine (1-16:1, 2-16:1) (s_3168) <-> phosphatidylethanolamine (1-16:1, 2-16:1) (s_3185) in the cytoplasm. phosphatidylethanolamine (1-16:1, 2-16:1) transport, vacuolar membrane-ER membrane, no gene assigned.
- phosphatidylethanolamine (1-18:0, 2-16:1) (s_3170) <-> phosphatidylethanolamine (1-18:0, 2-16:1) (s_3187) in the cytoplasm. phosphatidylethanolamine (1-18:0, 2-16:1) transport, vacuolar membrane-ER membrane, no gene assigned.
- phosphatidylethanolamine (1-18:1, 2-16:1) (s_3172) <-> phosphatidylethanolamine (1-18:1, 2-16:1) (s_3189) in the cytoplasm. phosphatidylethanolamine (1-18:1, 2-16:1) transport, vacuolar membrane-ER membrane, no gene assigned.
- phosphatidylethanolamine (1-16:0, 2-18:1) (s_3174) <-> phosphatidylethanolamine (1-16:0, 2-18:1) (s_3191) in the cytoplasm. phosphatidylethanolamine (1-16:0, 2-18:1) transport, vacuolar membrane-ER membrane, no gene assigned.
- phosphatidylethanolamine (1-16:1, 2-18:1) (s_3176) <-> phosphatidylethanolamine (1-16:1, 2-18:1) (s_3193) in the cytoplasm. phosphatidylethanolamine (1-16:1, 2-18:1) transport, vacuolar membrane-ER membrane, no gene assigned.
- phosphatidylethanolamine (1-18:0, 2-18:1) (s_3178) <-> phosphatidylethanolamine (1-18:0, 2-18:1) (s_3195) in the cytoplasm. phosphatidylethanolamine (1-18:0, 2-18:1) transport, vacuolar membrane-ER membrane, no gene assigned.
- phosphatidylethanolamine (1-18:1, 2-18:1) (s_3180) <-> phosphatidylethanolamine (1-18:1, 2-18:1) (s_3197) in the cytoplasm. phosphatidylethanolamine (1-18:1, 2-18:1) transport, vacuolar membrane-ER membrane, no gene assigned.
- 1-phosphatidyl-1D-myo-inositol 3-phosphate (1-16:0, 2-16:1) (s_3392) <-> 1-phosphatidyl-1D-myo-inositol 3-phosphate (1-16:0, 2-16:1) (s_3560) in the cytoplasm. 1-phosphatidyl-1D-myo-inositol 3-phosphate (1-16:0, 2-16:1) transport, vacuolar membrane-ER membrane, no gene assigned.
- 1-phosphatidyl-1D-myo-inositol 3-phosphate (1-16:1, 2-16:1) (s_3393) <-> 1-phosphatidyl-1D-myo-inositol 3-phosphate (1-16:1, 2-16:1) (s_3561) in the cytoplasm. 1-phosphatidyl-1D-myo-inositol 3-phosphate (1-16:1, 2-16:1) transport, vacuolar membrane-ER membrane, no gene assigned.
- 1-phosphatidyl-1D-myo-inositol 3-phosphate (1-18:0, 2-16:1) (s_3394) <-> 1-phosphatidyl-1D-myo-inositol 3-phosphate (1-18:0, 2-16:1) (s_3562) in the cytoplasm. 1-phosphatidyl-1D-myo-inositol 3-phosphate (1-18:0, 2-16:1) transport, vacuolar membrane-ER membrane, no gene assigned.
- 1-phosphatidyl-1D-myo-inositol 3-phosphate (1-18:1, 2-16:1) (s_3395) <-> 1-phosphatidyl-1D-myo-inositol 3-phosphate (1-18:1, 2-16:1) (s_3563) in the cytoplasm. 1-phosphatidyl-1D-myo-inositol 3-phosphate (1-18:1, 2-16:1) transport, vacuolar membrane-ER membrane, no gene assigned.
- 1-phosphatidyl-1D-myo-inositol 3-phosphate (1-16:0, 2-18:1) (s_3396) <-> 1-phosphatidyl-1D-myo-inositol 3-phosphate (1-16:0, 2-18:1) (s_3564) in the cytoplasm. 1-phosphatidyl-1D-myo-inositol 3-phosphate (1-16:0, 2-18:1) transport, vacuolar membrane-ER membrane, no gene assigned.
- 1-phosphatidyl-1D-myo-inositol 3-phosphate (1-16:1, 2-18:1) (s_3397) <-> 1-phosphatidyl-1D-myo-inositol 3-phosphate (1-16:1, 2-18:1) (s_3565) in the cytoplasm. 1-phosphatidyl-1D-myo-inositol 3-phosphate (1-16:1, 2-18:1) transport, vacuolar membrane-ER membrane, no gene assigned.
- 1-phosphatidyl-1D-myo-inositol 3-phosphate (1-18:0, 2-18:1) (s_3398) <-> 1-phosphatidyl-1D-myo-inositol 3-phosphate (1-18:0, 2-18:1) (s_3566) in the cytoplasm. 1-phosphatidyl-1D-myo-inositol 3-phosphate (1-18:0, 2-18:1) transport, vacuolar membrane-ER membrane, no gene assigned.
- 1-phosphatidyl-1D-myo-inositol 3-phosphate (1-18:1, 2-18:1) (s_3399) <-> 1-phosphatidyl-1D-myo-inositol 3-phosphate (1-18:1, 2-18:1) (s_3567) in the cytoplasm. 1-phosphatidyl-1D-myo-inositol 3-phosphate (1-18:1, 2-18:1) transport, vacuolar membrane-ER membrane, no gene assigned.

Subsystem: Transport [erm, vm]